# Cardiolipin Biosynthesis CL(14:0/20:0/21:0/i-21:0) (SMP0201603)

Organism: Homo sapiens
Category: Metabolite Pathway / Metabolic

## Summary
Cardiolipin (CL) is an important component of the inner mitochondrial membrane where it constitutes about 20% of the total lipid composition. It is essential for the optimal function of numerous enzymes that are involved in mitochondrial energy metabolism (Wikipedia). Cardiolipin biosynthesis occurs mainly in the mitochondria, but there also exists an alternative synthesis route for CDP-diacylglycerol that takes place in the endoplasmic reticulum. This second route may supplement this pathway. All membrane-localized enzymes are coloured dark green in the image. First, dihydroxyacetone phosphate (or glycerone phosphate) from glycolysis is used by the cytosolic enzyme glycerol-3-phosphate dehydrogenase [NAD(+)] to synthesize sn-glycerol 3-phosphate. Second, the mitochondrial outer membrane enzyme glycerol-3-phosphate acyltransferase esterifies an acyl-group to the sn-1 position of sn-glycerol 3-phosphate to form 1-acyl-sn-glycerol 3-phosphate (lysophosphatidic acid or LPA). Third, the enzyme 1-acyl-sn-glycerol-3-phosphate acyltransferase converts LPA into phosphatidic acid (PA or 1,2-diacyl-sn-glycerol 3-phosphate) by esterifying an acyl-group to the sn-2 position of the glycerol backbone. PA is then transferred to the inner mitochondrial membrane to continue cardiolipin synthesis. Fourth, magnesium-dependent phosphatidate cytidylyltransferase catalyzes the conversion of PA into CDP-diacylglycerol. Fifth, CDP-diacylglycerol--glycerol-3-phosphate 3-phosphatidyltransferase synthesizes phosphatidylglycerophosphate (PGP). Sixth, phosphatidylglycerophosphatase and protein-tyrosine phosphatase dephosphorylates PGP to form phosphatidylglycerol (PG). Last, cardiolipin synthase catalyzes the synthesis of cardiolipin by transferring a phosphatidyl group from a second CDP-diacylglycerol to PG. It requires a divalent metal cation cofactor.

## References
PMID 16678169, PMID 21173190, PMID 22409430, PMID 18238778, PMID 24549054, PMID 7772607, PMID 14702039, PMID 17974005